One subsystem of Gut microbiome atlas model msp_0802, a genome-scale metabolic model of Bacteroidales bacterium H3 (metagenomic species pangenome msp_0802): 3 reactions.
The model file names no subsystems; reactions are grouped by the subsystem or pathway that their identifiers have in BiGG, VMH, KEGG or MetaCyc, so a group may be only a fragment of its pathway.

1. rxn07804, EC 1.-.-.-
   2 NADPH + 2 H+ + Trinitrotoluene -> H2O + 2 NADP + 4-Hydroxylamino-2,6-dinitrotoluene  (cytosol)

2. rxn07807, EC 1.-.-.-
   2 NADH + 2 H+ + Trinitrotoluene -> H2O + 2 NAD + 4-Hydroxylamino-2,6-dinitrotoluene  (cytosol)

3. rxn07832, EC 1.-.-.-
   2 NADH + 2 H+ + Trinitrotoluene <-> H2O + 2 NAD + 2-Hydroxylamino-4,6-dinitrotoluene  (cytosol)

Subsystem: Nitrotoluene degradation